Klebsiella_SEED_model (itsamit/GCM): Polycyclic aromatic hydrocarbon degradation
Organism: an organism or community that the file does not name
4 reactions and 4 genes.
The model file names no subsystems; reactions are grouped by the subsystem or pathway that their identifiers have in BiGG, VMH, KEGG or MetaCyc, so a group may be only a fragment of its pathway.

1. rxn03921, EC 1.2.1.-
   H2O + NAD + 1-Hydroxy-2-naphthaldehyde <=> NADH + 2 H+ + 1-Hydroxy-2-naphthoate  (cytosol_0)
   Genes: fig|6666666.1000593.peg.3412 or fig|6666666.1000593.peg.1364

2. benzene 1 4 dicarboxylate NADH oxygen oxidoreductase 1 2 hydroxylating, EC 1.14.12.15
   NADH + O2 + H+ + Terephthalate <=> NAD + Terephthalate-1,2-cis-dihydrodiol  (cytosol_0)
   Genes: fig|6666666.1000593.peg.4683

3. rxn07609, EC 3.7.1.-
   H2O + 2-Hydroxy-6-oxo-6-(2-carboxyphenyl)-hexa-2,4-dienoate <=> H+ + Oxopent-4-enoate + Phthalate  (cytosol_0)
   Genes: fig|6666666.1000593.peg.1933

4. 2 formylbenzoate NAD plus oxidoreductase, EC 1.2.1.78
   H2O + NAD + o-Formylbenzoic acid <=> NADH + 2 H+ + Phthalate  (cytosol_0)
   Genes: fig|6666666.1000593.peg.3412 or fig|6666666.1000593.peg.1364

Genes: fig|6666666.1000593.peg.3412, fig|6666666.1000593.peg.1364, fig|6666666.1000593.peg.4683, fig|6666666.1000593.peg.1933